superpathway of chorismate metabolism in Limosilactobacillus frumenti
Subsystem of Limosilactobacillus_frumenti_MAG_01__testmultiplegenomes.RAST.fbamodel (TheMEMOLab/SalmonMicrobialGenomeAtlas_SMGA), a genome-scale metabolic model of Limosilactobacillus frumenti. It holds 3 reactions and 2 genes.
The model file names no subsystems; reactions are grouped by the subsystem or pathway that their identifiers have in BiGG, VMH, KEGG or MetaCyc, so a group may be only a fragment of its pathway.

1. GTP 7,8-8,9-dihydrolase (rxn00299_c0), EC 3.5.4.16
   H2O + GTP => Formate + H+ + 7,8-Dihydroneopterin 3'-triphosphate  (cytosol_0)
   Genes: Limosilactobacillus_frumenti_MAG_01__testmultiplegenomes.RAST.CDS.138

2. 1,4-dihydroxy-2-naphthoate octaprenyltransferase (rxn08333_c0), EC 2.5.1.74
   1-4-Dihydroxy-2-naphthoate + Farnesylfarnesylgeraniol => PPi + 2-Demethylmenaquinol 8 + CO2  (cytosol_0)
   Genes: unknown gene

3. S-adenosylmethione:2-demthylmenaquinole methyltransferase (menaquinone 8) (rxn08130_c0), EC 2.1.1.163
   S-Adenosyl-L-methionine + 2-Demethylmenaquinol 8 <=> S-Adenosyl-homocysteine + H+ + Menaquinol 8  (cytosol_0)
   Genes: Limosilactobacillus_frumenti_MAG_01__testmultiplegenomes.RAST.CDS.91

Genes: Limosilactobacillus_frumenti_MAG_01__testmultiplegenomes.RAST.CDS.138, Limosilactobacillus_frumenti_MAG_01__testmultiplegenomes.RAST.CDS.91